Cardiolipin Biosynthesis CL(15:0/22:0/23:0/i-24:0) (SMP0222273)

Organism: Homo sapiens
Category: Metabolite Pathway / Metabolic

Description
Cardiolipin (CL) is an important component of the inner mitochondrial membrane where it constitutes about 20% of the total lipid composition. It is essential for the optimal function of numerous enzymes that are involved in mitochondrial energy metabolism (Wikipedia). Cardiolipin biosynthesis occurs mainly in the mitochondria, but there also exists an alternative synthesis route for CDP-diacylglycerol that takes place in the endoplasmic reticulum. This second route may supplement this pathway. All membrane-localized enzymes are coloured dark green in the image. First, dihydroxyacetone phosphate (or glycerone phosphate) from glycolysis is used by the cytosolic enzyme glycerol-3-phosphate dehydrogenase [NAD(+)] to synthesize sn-glycerol 3-phosphate. Second, the mitochondrial outer membrane enzyme glycerol-3-phosphate acyltransferase esterifies an acyl-group to the sn-1 position of sn-glycerol 3-phosphate to form 1-acyl-sn-glycerol 3-phosphate (lysophosphatidic acid or LPA). Third, the enzyme 1-acyl-sn-glycerol-3-phosphate acyltransferase converts LPA into phosphatidic acid (PA or 1,2-diacyl-sn-glycerol 3-phosphate) by esterifying an acyl-group to the sn-2 position of the glycerol backbone. PA is then transferred to the inner mitochondrial membrane to continue cardiolipin synthesis. Fourth, magnesium-dependent phosphatidate cytidylyltransferase catalyzes the conversion of PA into CDP-diacylglycerol. Fifth, CDP-diacylglycerol--glycerol-3-phosphate 3-phosphatidyltransferase synthesizes phosphatidylglycerophosphate (PGP). Sixth, phosphatidylglycerophosphatase and protein-tyrosine phosphatase dephosphorylates PGP to form phosphatidylglycerol (PG). Last, cardiolipin synthase catalyzes the synthesis of cardiolipin by transferring a phosphatidyl group from a second CDP-diacylglycerol to PG. It requires a divalent metal cation cofactor.

Reactions among these elements
1. Dihydroxyacetone phosphate + NADH => Glycerol 3-phosphate + NAD; catalysed by Glycerol-3-phosphate dehydrogenase [NAD(+)], cytoplasmic (GPD1)
2. CDP-DG(15:0/15:0) + Glycerol 3-phosphate => PGP(15:0/15:0) + Cytidine monophosphate; catalysed by CDP-diacylglycerol--glycerol-3-phosphate 3-phosphatidyltransferase, mitochondrial

Proteins
Glycerol-3-phosphate dehydrogenase [NAD(+)], cytoplasmic (GPD1, P21695); 1-Acyl-sn-glycerol-3-phosphate acyltransferase epsilon (AGPAT5, Q9NUQ2); Phosphatidate cytidylyltransferase 2 (CDS2, O95674); CDP-diacylglycerol--glycerol-3-phosphate 3-phosphatidyltransferase, mitochondrial (PGS1, Q32NB8); Phosphatidylglycerophosphatase and protein-tyrosine phosphatase 1 (PTPMT1, Q8WUK0); Cardiolipin synthase (CRLS1, Q9UJA2); Glycerol-3-phosphate acyltransferase

Genes in the diagram
GPAM

Metabolites
CDP-DG(15:0/15:0); Coenzyme A; Cytidine monophosphate; Cytidine triphosphate; Dihydroxyacetone phosphate; Glycerol 3-phosphate; Hydrogen Ion; LysoPA(15:0/0:0); NAD; NADH; Oleoyl-CoA; PA(15:0/15:0); PG(16:0/16:0); PGP(15:0/15:0); Phosphate; Pyrophosphate; Tetradecanoyl-CoA ; Water

References
PMID 16678169, PMID 21173190, PMID 22409430, PMID 18238778, PMID 16460752, PMID 24549054, PMID 7772607, PMID 14702039, PMID 17974005